Clostridium difficile 630 (csbl/Jenior_CdifficileGENRE_2021): Geraniol degradation
Organism: Clostridioides difficile 630
4 reactions and 2 genes.
The model file names no subsystems; reactions are grouped by the subsystem or pathway that their identifiers have in BiGG, VMH, KEGG or MetaCyc, so a group may be only a fragment of its pathway.

1. rxn07875, EC 1.2.1.-, 1.2.1.86
   H2O + NAD + Geranial <-> NADH + 2 H+ + Geranic acid  (cytosol)
   Genes: 272563_._8_._peg_._3377

2. 3-hydroxy-3-(4-methylpent-3-en-1-yl)glutaryl-CoA acetate-lyase (7-methyl-3-oxooct-6-enoyl-CoA-forming), EC 4.1.3.26, 4.1.3.4
   3-Hydroxy-3-(4-methylpent-3-en-1-yl)glutaryl-CoA <-> Acetate + 7-Methyl-3-oxo-6-octenoyl-CoA  (cytosol)
   Genes: 272563_._8_._peg_._2355

3. rxn07876, EC 1.2.1.-
   H2O + NAD + (R)-(+)-Citronellal <-> NADH + 2 H+ + Citronellate  (cytosol)
   Genes: 272563_._8_._peg_._3377

4. rxn07885, EC 1.2.1.-
   H2O + NAD + (S)-(-)-Citronellal <-> NADH + 2 H+ + Citronellate  (cytosol)
   Genes: 272563_._8_._peg_._3377

Genes: 272563_._8_._peg_._3377, 272563_._8_._peg_._2355